One subsystem of SRR9275321.asm1 (Gibbons-Lab/2021_microbiome_course_data), a genome-scale metabolic model of an organism or community that the file does not name: 3 reactions and 2 genes.
The model file names no subsystems; reactions are grouped by the subsystem or pathway that their identifiers have in BiGG, VMH, KEGG or MetaCyc, so a group may be only a fragment of its pathway.

- ATP + N2-Formyl-N1-(5-phospho-D-ribosyl)glycinamide + L-Glutamine + H2O -> ADP + 2-(Formamido)-N1-(5-phospho-D-ribosyl)acetamidine + L-Glutamate + 2 H+ + Phosphate in the cytosol. Phosphoribosylformylglycinamidine synthase (EC 6.3.5.3), encoded by k141_33_153.
- ATP + 2-(Formamido)-N1-(5-phospho-D-ribosyl)acetamidine -> ADP + 5-amino-1-(5-phospho-D-ribosyl)imidazole + H+ + Phosphate in the cytosol. Phosphoribosylaminoimidazole synthetase (EC 6.3.3.1), encoded by k141_33_157.
- 2 H2O + O2 + Urate -> Allantoin + CO2 + Hydrogen peroxide in the cytosol. Uricase (EC 1.7.3.3), no gene assigned.

Subsystem: Nucleotides and nucleic acids